The Consensus Genome-Scale Metabolic Model of Yeast (hongzhonglu/digital_cell_course): Glycolysis / gluconeogenesis
Organism: Saccharomyces cerevisiae S288C
23 reactions and 39 genes.

1. D-fructose 1-phosphate D-glyceraldehyde-3-phosphate-lyase, EC 4.1.2.13
   D-fructose 1-phosphate ⇌ D-glyceraldehyde + dihydroxyacetone phosphate  (cytoplasm)
   Genes: FBA1

2. fructose-bisphosphate aldolase, EC 4.1.2.13
   D-fructose 1,6-bisphosphate ⇌ dihydroxyacetone phosphate + glyceraldehyde 3-phosphate  (cytoplasm)
   Genes: FBA1
   Evidence: PMID 8435847

3. sedoheptulose 1,7-bisphosphate D-glyceraldehyde-3-phosphate-lyase, EC 4.1.2.13
   sedoheptulose 1,7-bisphosphate ⇌ D-erythrose 4-phosphate + dihydroxyacetone phosphate  (cytoplasm)
   Genes: FBA1

4. triose-phosphate isomerase, EC 5.3.1.1
   dihydroxyacetone phosphate ⇌ glyceraldehyde 3-phosphate  (cytoplasm)
   Genes: TPI1
   Evidence: PMID 6759603

5. glyceraldehyde-3-phosphate dehydrogenase, EC 1.2.1.12
   glyceraldehyde 3-phosphate + NAD + phosphate ⇌ 1,3-bisphospho-D-glycerate + H+ + NADH  (cytoplasm)
   Genes: TDH3 or TDH1 or TDH2
   Evidence: PMID 3905788

6. diphosphoglyceromutase, EC 5.4.2.11
   1,3-bisphospho-D-glycerate ⇌ 2,3-bisphospho-D-glyceric acid + H+  (cytoplasm)
   Genes: GPM1
   Evidence: PMID 6313356

7. phosphoglycerate kinase, EC 2.7.2.3
   1,3-bisphospho-D-glycerate + ADP ⇌ 3-phosphonato-D-glycerate(3-) + ATP  (cytoplasm)
   Genes: PGK1
   Evidence: PMID 6347186

8. phosphoglycerate mutase, EC 5.4.2.11
   3-phosphonato-D-glycerate(3-) ⇌ 2-phospho-D-glyceric acid  (cytoplasm)
   Genes: YOR283W or GPM1
   Evidence: PMID 3033435

9. enolase, EC 4.2.1.11
   2-phospho-D-glyceric acid ⇌ H2O + phosphoenolpyruvate  (cytoplasm)
   Genes: ERR2 or ENO1 or ENO2 or ERR3 or ERR1
   Evidence: PMID 7520111

10. pyruvate kinase, EC 2.7.1.40
   ADP + H+ + phosphoenolpyruvate → ATP + pyruvate  (cytoplasm)
   Genes: CDC19 or PYK2
   Evidence: PMID 6185493

11. pyruvate decarboxylase, EC 4.1.1.-, 4.1.1.1, 4.1.1.43, 4.1.1.74
   H+ + pyruvate → acetaldehyde + carbon dioxide  (cytoplasm)
   Genes: PDC6 or PDC1 or PDC5

12. aldehyde dehydrogenase (acetaldehyde, NADP), EC 1.2.1.4
   acetaldehyde + H2O + NADP(+) → acetate + 2 H+ + NADPH  (cytoplasm)
   Genes: ALD6
   Evidence: PMID 15256563

13. pyruvate decarboxylase (acetoin-forming), EC 4.1.1.-, 4.1.1.1, 4.1.1.43, 4.1.1.74
   acetaldehyde + H+ + pyruvate → (R)-acetoin + carbon dioxide  (cytoplasm)
   Genes: PDC6 or PDC1 or PDC5
   Evidence: PMID 12902239

14. alcohol dehydrogenase, (acetaldehyde to ethanol), EC 1.1.1.1
   acetaldehyde + H+ + NADH → ethanol + NAD  (cytoplasm)
   Genes: ADH5 or ADH1
   Evidence: PMID 12499363

15. acetaldehyde dehydrogenase, EC 1.2.1.3
   acetaldehyde + H2O + NAD → acetate + 2 H+ + NADH  (cytoplasm)
   Genes: HFD1 or ALD2 or ALD5 or ALD4
   Note: MetaNetX ID curated (PR #220) | KEGG ID curated (PR #220) | model.S(601,851) curated (PR #222)

16. hexokinase (D-fructose:ATP), EC 2.7.1.1
   ATP + D-fructose → ADP + D-fructose 6-phosphate + H+  (cytoplasm)
   Genes: NGK1 or HXK1 or HXK2

17. glucose-6-phosphate isomerase, EC 5.3.1.9
   D-glucose 6-phosphate ⇌ D-fructose 6-phosphate  (cytoplasm)
   Genes: PGI1
   Evidence: PMID 8435847
   Note: alternative MetaNetX ID MNXR130328 (PR #220)

18. phosphofructokinase, EC 2.7.1.11
   ATP + D-fructose 6-phosphate → ADP + D-fructose 1,6-bisphosphate + H+  (cytoplasm)
   Genes: PFK1 and PFK2
   Evidence: PMID 3007939

19. hexokinase (D-glucose:ATP), EC 2.7.1.1, 2.7.1.2
   ATP + D-glucose → ADP + D-glucose 6-phosphate + H+  (cytoplasm)
   Genes: NGK1 or GLK1 or HXK1 or HXK2 or EMI2
   Evidence: PMID 6394965

20. hexokinase (D-mannose:ATP), EC 2.7.1.1
   ATP + D-mannose → ADP + D-mannose 6-phosphate + H+  (cytoplasm)
   Genes: NGK1 or HXK1 or HXK2

21. pyruvate dehydrogenase, EC 1.2.4.1, 1.8.1.4, 2.3.1.12
   coenzyme A + NAD + pyruvate → acetyl-CoA + carbon dioxide + NADH  (mitochondrion)
   Genes: PDB1 and PDA1 and LPD1 and PDX1 and LAT1
   Evidence: PMID 8433986

22. phosphofructokinase (s7p), EC 2.7.1.11
   ATP + sedoheptulose 7-phosphate → ADP + H+ + sedoheptulose 1,7-bisphosphate  (cytoplasm)
   Genes: PFK1 and PFK2

23. sedoheptulose bisphosphatase, EC 3.1.3.37
   H2O + sedoheptulose 1,7-bisphosphate → phosphate + sedoheptulose 7-phosphate  (cytoplasm)
   Genes: SHB17
   Evidence: PMID 21663798, 22672422
   Note: model.S(610,855) curated (PR #222)